One subsystem of . (ModelSEED/MicrobiomeNotebooks), a genome-scale metabolic model of an organism or community that the file does not name: 6 reactions and 7 genes.
The model file names no subsystems; reactions are grouped by the subsystem or pathway that their identifiers have in BiGG, VMH, KEGG or MetaCyc, so a group may be only a fragment of its pathway.

1. Propanoyl-CoA:carbon-dioxide ligase (ADP-forming), EC 6.4.1.3
   ATP + Propionyl-CoA + H2CO3 -> ADP + Phosphate + H+ + D-methylmalonyl-CoA  (cytosol)
   Genes: DMFJNH_22025 and (DMFJNH_22030 or DMFJNH_24725)

2. Methylmalonyl-CoA epimerase, EC 5.1.99.1
   L-methylmalonyl-CoA <-> D-methylmalonyl-CoA  (cytosol)
   Genes: DMFJNH_23375

3. L-Isoleucine:2-oxoglutarate aminotransferase, EC 2.6.1.42
   2-Oxoglutarate + L-Isoleucine <-> L-Glutamate + 3MOP  (cytosol)
   Genes: DMFJNH_08680

4. L-Valine:2-oxoglutarate aminotransferase, EC 2.6.1.42, 2.6.1.6
   2-Oxoglutarate + L-Valine <-> L-Glutamate + 3-Methyl-2-oxobutanoate  (cytosol)
   Genes: DMFJNH_08680

5. L-Leucine:2-oxoglutarate aminotransferase, EC 2.6.1.42, 2.6.1.6, 2.6.1.67
   2-Oxoglutarate + L-Leucine <-> L-Glutamate + 4MOP  (cytosol)
   Genes: DMFJNH_08680

6. (R)-Methylmalonyl-CoA CoA-carbonylmutase, EC 5.4.99.2
   Succinyl-CoA -> L-methylmalonyl-CoA  (cytosol)
   Genes: DMFJNH_26770 and DMFJNH_26770 and DMFJNH_26775

Subsystem: Valine, leucine and isoleucine degradation